Glycine, serine and threonine metabolism in Porphyromonas gingivalis (strain TDC60)
Subsystem of Path2Models BMID000000140680, a genome-scale metabolic model of Porphyromonas gingivalis (strain TDC60). It holds 23 reactions and 30 genes.
The model assigns no subsystems; reactions are grouped by the KEGG pathway of their KEGG reaction, so a group may be only a fragment of its pathway. Arrows are two-way because the pipeline did not curate directions.

- ATP + L-aspartate(1-) <=> 4-phosphonato-L-aspartic acid(2-) + ADP in the intracellular. ATP:L-aspartate 4-phosphotransferase (EC 2.7.2.4), encoded by PGTDC60_0050 or MetaCyc_GJTB_52_MONOMER.
- H(+) + 4-phosphonato-L-aspartic acid(2-) + NADPH <=> L-aspartate 4-semialdehyde + NADP(+) + phosphate in the intracellular. L-Aspartate-4-semialdehyde:NADP+ oxidoreductase (phosphorylating) (EC 1.2.1.11), encoded by PGTDC60_1695 or MetaCyc_GJTB_1742_MONOMER.
- H(+) + L-aspartate 4-semialdehyde + NADPH <=> L-homoserine zwitterion + NADP(+) in the intracellular. L-homoserine:NADP+ oxidoreductase (EC 1.1.1.3), encoded by MetaCyc_GJTB_52_MONOMER.
- H(+) + 3-hydroxypyruvate + NADPH <=> D-glycerate + NADP(+) in the intracellular. D-Glycerate:NADP+ 2-oxidoreductase (EC 1.1.1.79, 1.1.1.81, 1.1.1.92), encoded by MetaCyc_GJTB_1192_MONOMER.
- H(+) + 3-phospho-D-glycerate + ADP <=> D-glycerate + ATP in the intracellular. ATP:(R)-glycerate 3-phosphotransferase (EC 2.7.1.31), encoded by PGTDC60_0124 or MetaCyc_GJTB_127_MONOMER.
- H(+) + NADH(2-) + 3-hydroxypyruvate <=> D-glycerate + NAD(+) in the intracellular. D-Glycerate:NAD+ 2-oxidoreductase (EC 1.1.1.26, 1.1.1.29, 1.1.1.79, 1.1.1.81), encoded by MetaCyc_GJTB_1192_MONOMER.
- H(+) + 2-phospho-D-glycerate + ADP <=> D-glycerate + ATP in the intracellular. ATP:(R)-glycerate 2-phosphotransferase (EC 2.7.1.165, 2.7.1.31), encoded by MetaCyc_GJTB_127_MONOMER.
- H(+) + NADH(2-) + 3-phospho-hydroxypyruvate <=> 3-phospho-D-glycerate + NAD(+) in the intracellular. 3-Phospho-D-glycerate:NAD+ 2-oxidoreductase (EC 1.1.1.95), encoded by PGTDC60_2199 or MetaCyc_GJTB_2254_MONOMER.
- 3-phospho-D-glycerate <=> 2-phospho-D-glycerate in the intracellular. 2-Phospho-D-glycerate 2,3-phosphomutase (EC 5.4.2.1, 5.4.2.4), encoded by PGTDC60_0407 or MetaCyc_GJTB_307_MONOMER or MetaCyc_GJTB_417_MONOMER or MetaCyc_GJTB_1875_MONOMER.
- H(+) + NADH(2-) + lipoylprotein <=> dihydrolipoylprotein + NAD(+) in the intracellular. dihydrolipoylprotein:NAD+ oxidoreductase (EC 1.8.1.4), encoded by PGTDC60_1921.
- NH4(+) + dihydrolipoylprotein + (6R)-5,10-methylenetetrahydrofolate <=> (6S)-5,6,7,8-tetrahydrofolate + S(8)-aminomethyldihydrolipoylprotein in the intracellular. S-aminomethyldihydrolipoylprotein:(6S)-tetrahydrofolate aminomethyltransferase (ammonia-forming) (EC 2.1.2.10), encoded by PGTDC60_0739 or PGTDC60_0039.
- CO(2) + S(8)-aminomethyldihydrolipoylprotein <=> glycine + lipoylprotein in the intracellular. glycine:lipoylprotein oxidoreductase (decarboxylating and acceptor-aminomethylating) (EC 1.4.4.2), encoded by PGTDC60_2172.
- glycine + acetaldehyde <=> L-allothreonine zwitterion in the intracellular. L-Allothreonine acetaldehyde-lyase (EC 4.1.2.48, 4.1.2.49, 4.1.2.5), encoded by PGTDC60_1591 or MetaCyc_GJTB_1633_MONOMER.
- (6R)-5,10-methylenetetrahydrofolate + H2O + glycine <=> L-serine + (6S)-5,6,7,8-tetrahydrofolate in the intracellular. 5,10-Methylenetetrahydrofolate:glycine hydroxymethyltransferase (EC 2.1.2.1), encoded by PGTDC60_0039 or PGTDC60_0739 or MetaCyc_GJTB_41_MONOMER.
- H2O + O-phospho-L-serine <=> L-serine + phosphate in the intracellular. O-phospho-L-serine phosphohydrolase (EC 3.1.3.2, 3.1.3.26, 3.1.3.3, 3.1.3.8), encoded by PGTDC60_1781 or MetaCyc_GJTB_1829_MONOMER.
- NH4(+) + pyruvate <=> L-serine in the intracellular. L-serine ammonia-lyase (EC 4.2.1.13, 4.3.1.15, 4.3.1.17, 4.3.1.19), encoded by PGTDC60_0362.
- H(+) + CMP + 3-sn-phosphatidyl-L-serine <=> a CDP-diacylglycerol + L-serine in the intracellular. CDP-diacylglycerol:L-serine 3-phosphatidyltransferase (EC 2.7.8.8), encoded by PGTDC60_0886 or MetaCyc_GJTB_907_MONOMER.
- L-serine + glyoxylate <=> glycine + 3-hydroxypyruvate in the intracellular. L-Serine:glyoxylate aminotransferase (EC 2.6.1.45), encoded by PGTDC60_0039.
- glycine + acetaldehyde <=> L-threonine zwitterion in the intracellular. L-threonine acetaldehyde-lyase (glycine-forming) (EC 4.1.2.48, 4.1.2.5), encoded by PGTDC60_1591 or MetaCyc_GJTB_1633_MONOMER.
- 2 H(+) + NADH(2-) + L-2-amino-3-oxobutanoate <=> L-threonine zwitterion + NAD(+) in the intracellular. L-threonine:NAD+ oxidoreductase (EC 1.1.1.103), encoded by MetaCyc_GJTB_1231_MONOMER.
- H(+) + CoA + L-2-amino-3-oxobutanoate <=> acetyl-CoA(4-) + glycine in the intracellular. Acetyl-CoA:glycine C-acetyltransferase (EC 2.3.1.29, 2.3.1.37), encoded by PGTDC60_1597 or MetaCyc_GJTB_1639_MONOMER.
- 2-oxoglutarate + O-phospho-L-serine <=> 3-phospho-hydroxypyruvate + L-glutamate in the intracellular. 3-Phosphoserine:2-oxoglutarate aminotransferase (EC 2.6.1.52), encoded by PGTDC60_2200 or MetaCyc_GJTB_2255_MONOMER.
- NH4(+) + hydrogen peroxide + methylglyoxal <=> ammonioacetone + H2O + dioxygen in the intracellular. aminoacetone:oxygen oxidoreductase(deaminating) (EC 1.4.3.21, 1.4.3.4), no gene assigned.